Model Exported from COBRA Toolbox (hongzhonglu/yeast_GEM_multi_omics_analysis): genome-scale metabolic model of Saccharomyces cerevisiae S288C
File BY4741_Unstressed_1784042189_BY90.xml in the GitHub repository hongzhonglu/yeast_GEM_multi_omics_analysis.

The model has 2677 reactions, 2315 metabolites and 764 genes. Metabolites by compartment: cytoplasm 2315.

Subsystems (reactions, genes):
- Exchange reaction: 273, 0
- Transport [c, e]: 210, 87
- SLIME reaction: 188, 0
- Glycerolipid metabolism: 187, 24
- Transport [c, m]: 105, 21
- Glycerophospholipid metabolism: 102, 17
- Sphingoglycolipid metabolism: 80, 2
- Transport [erm, lp]: 78, 0
- Sphingolipid metabolism: 77, 7
- Purine metabolism: 72, 41
- Transport [c, erm]: 72, 3
- Transport [ce, erm]: 60, 2
- Pyrimidine metabolism: 54, 29
- Transport [c, n]: 49, 0
- Inositol phosphate metabolism: 42, 10
- Transport [er, g]: 40, 0
- Transport [erm, gm]: 40, 3
- Transport [erm, vm]: 40, 0
- Transport [c, v]: 37, 9
- Fatty acid biosynthesis: 34, 11
- Transport [c, lp]: 34, 0
- Transport [c, ce]: 33, 7
- Steroid biosynthesis: 30, 17
- Transport [erm, mm]: 30, 0
- Transport [c, p]: 29, 3
- Transport [c, er]: 28, 4
- Glycine, serine and threonine metabolism: 27, 22
- Biosynthesis of unsaturated fatty acids: 26, 7
- Fatty acid ester pathway: 25, 24
- tRNA metabolism: 23, 24
- Cysteine and methionine metabolism: 22, 27
- Glycolysis / gluconeogenesis: 22, 37
- Terpenoid backbone biosynthesis: 22, 11
- Arginine and proline metabolism: 21, 12
- Valine, leucine and isoleucine metabolism: 19, 10
- Phenylalanine, tyrosine and tryptophan biosynthesis: 18, 13
- Citrate cycle (TCA cycle): 18, 24
- Nicotinate and nicotinamide metabolism: 16, 12
- Alanine, aspartate and glutamate metabolism: 15, 17
- Transport [c, g]: 14, 2
- Transport [c, mm]: 14, 0
- Sulfur metabolism: 13, 12
- Tryptophan metabolism: 13, 10
- Pentose phosphate pathway: 13, 19
- Transport [c, vm]: 13, 0
- Porphyrin and chlorophyll metabolism: 12, 20
- Pyruvate metabolism: 12, 13
- N-glycan biosynthesis: 12, 21
- Riboflavin metabolism: 11, 9
- Folate biosynthesis: 11, 8
- Histidine metabolism: 10, 7
- Complex alcohol metabolism: 10, 12
- Thiamine metabolism: 10, 7
- Dipeptidases: 10, 2
- Pantothenate and coa biosynthesis: 9, 10
- Tyrosine metabolism: 9, 7
- Oxidative phosphorylation: 9, 53
- Fructose and mannose metabolism: 9, 8
- Growth: 9, 0
- Lysine metabolism: 8, 13
- One carbon pool by folate: 8, 5
- Arginine biosynthesis: 8, 7
- Glutathione metabolism: 8, 16
- Transport [erm, n]: 8, 0
- Transport [vm, gm]: 8, 0
- Transport [vm, ce]: 8, 0
- Starch and sucrose metabolism: 7, 19
- Glyoxylate and dicarboxylate metabolism: 7, 3
- Amino sugar and nucleotide sugar metabolism: 7, 8
- Alternate carbon metabolism: 6, 3
- Nitrogen metabolism: 6, 2
- Transport [c, gm]: 6, 0
- Pentose and glucuronate interconversions: 5, 1
- Galactose metabolism: 5, 2
- Transport [p, m]: 5, 0
- Phenylalanine metabolism: 4, 7
- Beta-alanine metabolism: 4, 3
- C5-branched dibasic acid metabolism: 4, 3
- Transport [erm, er]: 4, 0
- Transport [m, mm]: 4, 2
- Ubiquinone and other terpenoid-quinone biosynthesis: 3, 0
- Cellular response to anaerobic conditions: 3, 2
- Biotin metabolism: 2, 1
- Butanoate metabolism: 2, 3
- Fatty acid degradation: 2, 1
- Glycosylphosphatidylinositol (gpi)-anchor biosynthesis: 2, 3
- Vitamin b6 metabolism: 2, 1
- Superoxide metabolism: 2, 2
- Lipoic acid metabolism: 2, 1
- Taurine and hypotaurine metabolism: 2, 0
- Transport [e, ce]: 1, 2
- Propanoate metabolism: 1, 0
- Transport [m, v]: 1, 2
- Other: 1, 1

Biomass reaction biomass pseudoreaction: 55.3 ATP + 55.3 H2O + lipid + protein + carbohydrate + RNA + DNA + cofactor + ion => 55.3 ADP + biomass + 55.3 H+ + 55.3 phosphate